Citric Acid Cycle in an organism or community that the file does not name
Subsystem of SRR9220028.asm1 (Gibbons-Lab/2021_microbiome_course_data), a genome-scale metabolic model of an organism or community that the file does not name. It holds 10 reactions and 7 genes.
The model file names no subsystems; reactions are grouped by the subsystem or pathway that their identifiers have in BiGG, VMH, KEGG or MetaCyc, so a group may be only a fragment of its pathway.

1. FRD, EC 1.3.5.1
   FADH2 + Fumarate => FAD + Succinate  (cytosol)
   Genes: k141_11_323
   Rhea 30343, 30344; KEGG R00408; MetaNetX MNXR99636

2. Fumarate reductase (FRD2)
   Fumarate + Menaquinol 8 => Menaquinone 8 + Succinate  (cytosol)
   Genes: k141_11_323
   Rhea 29215, 29216; MetaNetX MNXR99637

3. Fumarate reductase (FRD3), EC 1.3.99.1
   2-Demethylmenaquinol 8 + Fumarate => 2-Demethylmenaquinone 8 + Succinate  (cytosol)
   Genes: k141_11_323
   MetaNetX MNXR99639

4. Malate dehydrogenase (MDH), EC 1.1.1.299, 1.1.1.37
   L-Malate + NAD+ <=> H+ + NADH + Oxaloacetate  (cytosol)
   Genes: k141_26_75
   Rhea 21432, 21433; KEGG R00342; MetaNetX MNXR101439

5. Citrate synthase (CS), EC 2.3.3.1, 2.3.3.16, 2.3.3.3
   Acetyl-CoA + H2O + Oxaloacetate => Citrate + CoA + H+  (cytosol)
   Rhea 16845, 16846; KEGG R00351; MetaNetX MNXR96920

6. Aconitate hydratase (ACONT), EC 4.2.1.3
   Citrate <=> Isocitrate  (cytosol)
   Rhea 10336, 10337; KEGG R01324; MetaNetX MNXR95384

7. Isocitrate dehydrogenase (NADP) (ICDHyr), EC 1.1.1.42
   Isocitrate + NADP+ <=> 2-Oxoglutarate + CO2 + NADPH  (cytosol)
   Rhea 19629, 19630; KEGG R00267; MetaNetX MNXR100781

8. 2-Oxogluterate dehydrogenase (AKGDH), EC 1.2.1.52, 1.2.4.2, 1.8.1.4, 2.3.1.61
   2-Oxoglutarate + CoA + NAD+ => CO2 + NADH + Succinyl-CoA  (cytosol)
   Genes: k141_36_49 or k141_36_50 or (k141_24_158 and k141_36_50) or (k141_36_49 and k141_36_50)
   Rhea 27786, 27787; KEGG R08549; MetaNetX MNXR95655

9. 2 oxoglutarate decarboxylase (OXGDC), EC 4.1.1.71
   2-Oxoglutarate + H+ => CO2 + Succinic semialdehyde  (cytosol)
   Genes: k141_26_13 or k141_38_172
   Rhea 10524, 10525; KEGG R00272; MetaNetX MNXR102243

10. Succinate dehydrogenase (SUCD1), EC 1.3.5.1
   FADH2 + Fumarate => FAD + Succinate  (cytosol)
   Genes: k141_11_323
   Rhea 30343, 30344; KEGG R00408; MetaNetX MNXR99636

Genes: k141_36_49, k141_36_50, k141_24_158, k141_11_323, k141_26_75, k141_26_13, k141_38_172